Metabolic pathways - Cuculus canorus (common cuckoo) (part 7 of 13)
KEGG pathway cuca01100
Organism: Cuculus canorus (common cuckoo) (Eukaryotes > Animals > Birds > other Neoaves)
The steps and any description are KEGG's general ones. This genome's genes are matched to them by orthology.
Only part of this genome's gene assignments is listed here.

Further reactions:
* (GlcNAc)2 (Man)8 (Asn)1 <=> (GlcNAc)2 (Man)5 (Asn)1. G10694 + 3 H2O <=> G00012 + 3 D-Mannose (R12479, EC 3.2.1.113). Catalysed by mannosyl-oligosaccharide alpha-1,2-mannosidase: MAN1A2 (104055670), MAN1A1 (104058112), MAN1C1 (104061517).
* Acetoacetate <=> (R)-3-Hydroxybutanoate. (R)-3-Hydroxybutanoate + NAD+ <=> Acetoacetate + NADH + H+ (R01361, EC 1.1.1.30). Catalysed by 3-hydroxybutyrate dehydrogenase: BDH1 (104063424), 104063450.
* Spermine <=> 3-Aminopropanal. Spermine + Oxygen + H2O <=> Spermidine + 3-Aminopropanal + Hydrogen peroxide (R09076, EC 1.5.3.16). Catalysed by spermine oxidase: SMOX (104064513).
* 3-Aminopropanal <=> beta-Alanine. 3-Aminopropanal + NAD+ + H2O <=> beta-Alanine + NADH + H+ (R00904, EC 1.2.1.3, 1.2.1.5). Catalysed by aldehyde dehydrogenase (NAD+): ALDH3A2, ALDH2; aldehyde dehydrogenase (NAD(P)+): 104064425, 104064477, 104064478; aldehyde dehydrogenase family 9 member A1: ALDH9A1; aldehyde dehydrogenase family 7 member A1: ALDH7A1.
* dTDP-glucose <=> dTDP-4-oxo-6-deoxy-D-glucose. dTDP-glucose <=> dTDP-4-oxo-6-deoxy-D-glucose + H2O (R06513, EC 4.2.1.46). Catalysed by dTDP-glucose 4,6-dehydratase: TGDS (104054876).
* N-Acetyl-alpha-D-galactosamine 1-phosphate <=> UDP-N-acetyl-D-galactosamine. UTP + N-Acetyl-alpha-D-galactosamine 1-phosphate <=> Diphosphate + UDP-N-acetyl-D-galactosamine (R10183, EC 2.7.7.83). Catalysed by UDP-N-acetylglucosamine/UDP-N-acetylgalactosamine diphosphorylase: UAP1L1.
* Glycerone <=> Glycerone phosphate. ATP + Glycerone <=> ADP + Glycerone phosphate (R01011, EC 2.7.1.29). Catalysed by triose/dihydroxyacetone kinase / FAD-AMP lyase (cyclizing): TKFC (104064456).
* L-Arginine <=> Agmatine. L-Arginine <=> Agmatine + CO2 (R00566, EC 4.1.1.19). Catalysed by arginine decarboxylase: AZIN2 (104060081).
* (S)-Malate <=> Pyruvate + CO2. (S)-Malate + NADP+ <=> Pyruvate + CO2 + NADPH + H+ (R00216, EC 1.1.1.40). Catalysed by malate dehydrogenase (oxaloacetate-decarboxylating)(NADP+): ME1 (104062681), 104062980.
* Sulfate <=> Adenylyl sulfate. ATP + Sulfate <=> Diphosphate + Adenylyl sulfate (R00529, EC 2.7.7.4). Catalysed by 3'-phosphoadenosine 5'-phosphosulfate synthase: PAPSS2 (104060047), PAPSS1 (104062866).
* Adenylyl sulfate <=> 3'-Phosphoadenylyl sulfate. ATP + Adenylyl sulfate <=> ADP + 3'-Phosphoadenylyl sulfate (R00509, EC 2.7.1.25). Catalysed by 3'-phosphoadenosine 5'-phosphosulfate synthase: PAPSS2, PAPSS1.
* 2,5-Dioxopentanoate <=> 2-Oxoglutarate. 2,5-Dioxopentanoate + NADP+ + H2O <=> 2-Oxoglutarate + NADPH + H+ (R00264, EC 1.2.1.3). Catalysed by aldehyde dehydrogenase (NAD+): ALDH3A2, ALDH2.
* Phenylpyruvate <=> L-Phenylalanine. L-Phenylalanine + 2-Oxoglutarate <=> Phenylpyruvate + L-Glutamate (R00694, EC 2.6.1.1, 2.6.1.5). Catalysed by tyrosine aminotransferase: TAT; aspartate aminotransferase, cytoplasmic: GOT1; aspartate aminotransferase, mitochondrial: GOT2.
* Vitamin D3 <=> Calcidiol. Calcidiol + [Oxidized NADPH---hemoprotein reductase] + H2O <=> Vitamin D3 + [Reduced NADPH---hemoprotein reductase] + Oxygen (R03611, EC 1.14.14.24). Catalysed by vitamin D 25-hydroxylase: 104068952.
* alpha-D-Glucose 6-phosphate <=> D-Glucose 1-phosphate. D-Glucose 1-phosphate <=> alpha-D-Glucose 6-phosphate (R00959, EC 5.4.2.2). Catalysed by phosphoglucomutase: PGM1; phosphoglucomutase / phosphopentomutase: PGM2 (104064270).
* L-Glutamate 5-semialdehyde <=> L-Glutamate. L-Glutamate 5-semialdehyde + NADP+ + H2O <=> L-Glutamate + NADPH + H+ (R13148, EC 1.2.1.88). Catalysed by 1-pyrroline-5-carboxylate dehydrogenase: ALDH4A1 (104055110).
* D-Mannose 6-phosphate <=> 3-Deoxy-D-glycero-D-galacto-non-2-ulopyranosonate 9-phosphate. Phosphoenolpyruvate + D-Mannose 6-phosphate + H2O <=> 3-Deoxy-D-glycero-D-galacto-non-2-ulopyranosonate 9-phosphate + Orthophosphate (R11439, EC 2.5.1.132). Catalysed by sialic acid synthase: NANS.
* 3-Deoxy-D-glycero-D-galacto-non-2-ulopyranosonate <=> CMP-3-deoxy-D-glycero-D-galacto-non-2-ulopyranosonate. CTP + 3-Deoxy-D-glycero-D-galacto-non-2-ulopyranosonate <=> Diphosphate + CMP-3-deoxy-D-glycero-D-galacto-non-2-ulopyranosonate (R11441, EC 2.7.7.92). Catalysed by N-acylneuraminate/3-deoxy-D-glycero-D-galacto-nononate cytidylyltransferase: CMAS.
* UDP-glucuronate <=> UDP-D-xylose. UDP-glucuronate <=> UDP-D-xylose + CO2 (R01384, EC 4.1.1.35). Catalysed by UDP-glucuronate decarboxylase: UXS1 (104056681).
* N-Acetyl-D-glucosamine <=> N-Acetyl-D-glucosamine 6-phosphate. ATP + N-Acetyl-D-glucosamine <=> ADP + N-Acetyl-D-glucosamine 6-phosphate (R01201, EC 2.7.1.59). Catalysed by N-acetylglucosamine kinase: NAGK (104056604).
* Lactosylceramide <=> Globotriaosylceramide. UDP-D-galactose + Lactosylceramide <=> UDP + Globotriaosylceramide (R05960, EC 2.4.1.228). Catalysed by lactosylceramide 4-alpha-galactosyltransferase: 104067406, A4GALT (104067407).
* Lc3Cer <=> Paragloboside. UDP-D-galactose + Lc3Cer <=> UDP + Paragloboside (R05977, EC 2.4.1.275, 2.4.1.-). Catalysed by beta-1,4-galactosyltransferase 1: B4GALT1; beta-1,4-galactosyltransferase 2: B4GALT2; beta-1,4-galactosyltransferase 3: 104055804, B4GALT3; beta-1,4-galactosyltransferase 4: B4GALT4 (104055805).
* Hexadecanoic acid <=> Palmitoyl-CoA. ATP + Hexadecanoic acid + CoA <=> AMP + Palmitoyl-CoA + Diphosphate (R01280, EC 6.2.1.3). Catalysed by long-chain-fatty-acid---CoA ligase: ACSL4 (104058348), ACSL3 (104058792), ACSL6 (104060488), ACSL1 (104063484), ACSL5 (104067790); long-chain-fatty-acid---CoA ligase: ACSBG1 (104056906), ACSBG2 (104065411).
* Ubiquinone + NADH + H+ => Ubiquinol + NAD+. Ubiquinone + NADH + H+ + 4 H+ <=> Ubiquinol + NAD+ + 4 H+ (R11945, EC 7.1.1.2). Catalysed by NADH dehydrogenase (ubiquinone) Fe-S protein 1: NDUFS1 (104058273); NADH dehydrogenase (ubiquinone) Fe-S protein 2: NDUFS2 (104063153); NADH dehydrogenase (ubiquinone) Fe-S protein 3: NDUFS3 (104067356); NADH dehydrogenase (ubiquinone) Fe-S protein 7: NDUFS7 (104065790); NADH dehydrogenase (ubiquinone) Fe-S protein 8: NDUFS8 (104064426); NADH dehydrogenase (ubiquinone) flavoprotein 1: NDUFV1 (104064468); NADH dehydrogenase (ubiquinone) flavoprotein 2: NDUFV2 (104065525).
* Ubiquinone + Succinate <=> Ubiquinol + Fumarate (R13223, EC 1.3.5.1). Catalysed by succinate dehydrogenase (ubiquinone) flavoprotein subunit: SDHA; succinate dehydrogenase (ubiquinone) iron-sulfur subunit: SDHB.
* D-Ribose 5-phosphate <=> 5-Phospho-alpha-D-ribose 1-diphosphate. ATP + D-Ribose 5-phosphate <=> AMP + 5-Phospho-alpha-D-ribose 1-diphosphate (R01049, EC 2.7.6.1). Catalysed by ribose-phosphate pyrophosphokinase: PRPS2 (104054890), PRPS1 (104069023).
* (Glc)3 (GlcNAc)2 (Man)9 (PP-Dol)1 + Protein asparagine <=> Dolichyl diphosphate + (Glc)3 (GlcNAc)2 (Man)9 (Asn)1. Protein asparagine + G00008 <=> Dolichyl diphosphate + G00009 (R05976, EC 2.4.99.18). Catalysed by dolichyl-diphosphooligosaccharide---protein glycosyltransferase subunit 4: OST4 (128851837); dolichyl-diphosphooligosaccharide---protein glycosyltransferase: STT3A (104066045), STT3B (104067609); dolichyl-diphosphooligosaccharide---protein glycosyltransferase subunit 1 (ribophorin I): RPN1 (104068447); dolichyl-diphosphooligosaccharide---protein glycosyltransferase subunit 2 (ribophorin II): RPN2 (104057063); dolichyl-diphosphooligosaccharide---protein glycosyltransferase subunit DDOST/WBP1: DDOST (104065033).
* ADP + Orthophosphate <=> ATP + H2O. ATP + H2O <=> ADP + Orthophosphate (R00086, EC 3.6.1.15, 3.6.1.5, 3.6.1.-). Catalysed by adenosinetriphosphatase: ENTPD2 (104059094); apyrase: 104059103, 104059134, 104059135, ENTPD1 (104063151), ENTPD3 (104068814); nucleoside-triphosphatase: NTPCR (104060364).
* Malonyl-[acyl-carrier protein] + Hexadecanoyl-[acp] <=> 3-Oxostearoyl-[acp]. Hexadecanoyl-[acp] + Malonyl-[acyl-carrier protein] <=> 3-Oxostearoyl-[acp] + Acyl-carrier protein + CO2 (R07762, EC 2.3.1.179, 2.3.1.199). Catalysed by 3-oxoacyl-[acyl-carrier-protein] synthase II: OXSM; elongation of very long chain fatty acids protein 6: ELOVL6 (104062855).
* Tetradecanoyl-[acp] <=> Tetradecanoic acid. Tetradecanoyl-[acp] + H2O <=> Acyl-carrier protein + Tetradecanoic acid (R08159, EC 3.1.2.14). Catalysed by fatty acid synthase, animal type: FASN.
* Hexadecanoyl-[acp] <=> Hexadecanoic acid. Hexadecanoyl-[acp] + H2O <=> Acyl-carrier protein + Hexadecanoic acid (R01706, EC 2.3.1.85). Catalysed by fatty acid synthase, animal type: FASN.
* Hexadecanoic acid <=> Palmitoyl-CoA. Palmitoyl-CoA + H2O <=> CoA + Hexadecanoic acid (R01274, EC 3.1.2.2, 3.1.2.22). Catalysed by acyl-coenzyme A thioesterase 1/2/4: 104061982, 104061993, 104067317; palmitoyl-protein thioesterase: PPT1 (104060107), PPT2 (128849636); acyl-coenzyme A thioesterase 7: ACOT7 (104059868).
* Links Retinyl palmitate and Hexadecanoic acid + Retinol. Retinyl palmitate + H2O <=> Retinol + Hexadecanoic acid (R02368, EC 3.1.1.-). Catalysed by patatin-like phospholipase domain-containing protein 4: PNPLA4 (104063733).
* Retinol <=> Retinal. Retinol + NAD+ <=> Retinal + NADH + H+ (R02124, EC 1.1.1.1, 1.1.1.105). Catalysed by S-(hydroxymethyl)glutathione dehydrogenase / alcohol dehydrogenase: 104055303; retinol dehydrogenase / 3alpha-hydroxysteroid dehydrogenase: 104054618; alcohol dehydrogenase 1/7: 104055304, 128851987, 128852019, 128852022; all-trans-retinol dehydrogenase (NAD+): 104067677; dehydrogenase/reductase SDR family member 7C: DHRS7C (104064730).
* Retinal <=> beta-Carotene. beta-Carotene + Oxygen <=> 2 Retinal (R00032, EC 1.13.11.63). Catalysed by beta-carotene 15,15'-dioxygenase: BCO1 (104059378).
* Retinal <=> Retinoate. Retinal + NAD+ + H2O <=> Retinoate + NADH + H+ (R02123, EC 1.2.1.36). Catalysed by retinal dehydrogenase: ALDH1A1 (104060431), ALDH1A2 (104061727), ALDH1A3 (104062940).
* Retinoate <=> all-trans-4-Hydroxyretinoic acid. Retinoate + [Reduced NADPH---hemoprotein reductase] + Oxygen <=> all-trans-4-Hydroxyretinoic acid + [Oxidized NADPH---hemoprotein reductase] + H2O (R08392, EC 1.14.14.1, 1.14.14.-). Catalysed by cytochrome P450 family 2 subfamily C: 104060040, 104060777, 104067911; cytochrome P450 family 3 subfamily A: 104062520, 104062521; cytochrome P450 family 26 subfamily A: 104067858; cytochrome P450 family 26 subfamily B: 104061894; cytochrome P450 family 26 subfamily C: 104067946.
* Retinal <=> Retinoate. Retinal + Oxygen + H2O <=> Retinoate + Hydrogen peroxide (R02125, EC 1.2.3.1). Catalysed by aldehyde oxidase: AOX1 (104059533).
* Links Retinyl ester and 11-cis-Retinol. Retinyl ester + H2O <=> 11-cis-Retinol + Fatty acid (R08388, EC 3.1.1.64). Catalysed by retinoid isomerohydrolase / lutein isomerase: RPE65 (104066573).
* 11-cis-Retinol <=> 11-cis-Retinyl palmitate. Palmitoylphosphatidylcholine + 11-cis-Retinol <=> 11-cis-Retinyl palmitate + 2-Acyl-sn-glycero-3-phosphocholine (R08389, EC 2.3.1.135). Catalysed by phosphatidylcholine-retinol O-acyltransferase: LRAT (104055264).
* Retinol <=> Retinal. Retinol + NADP+ <=> Retinal + NADPH + H+ (R08379, EC 1.1.1.300, 1.1.1.-). Catalysed by short-chain dehydrogenase/reductase 3: DHRS3 (104060564); retinol dehydrogenase 8: 104067932; retinol dehydrogenase 10: RDH10 (104068113); retinol dehydrogenase 12: 104062675.
* Links Retinol and Retinyl ester. Phosphatidylcholine + Retinol <=> 2-Acyl-sn-glycero-3-phosphocholine + Retinyl ester (R08387, EC 2.3.1.135). Catalysed by phosphatidylcholine-retinol O-acyltransferase: LRAT.
* Pantetheine 4'-phosphate <=> Dephospho-CoA. Dephospho-CoA + H2O <=> Pantetheine 4'-phosphate + AMP (R03036, EC 3.6.1.9). Catalysed by ectonucleotide pyrophosphatase/phosphodiesterase family member 1/3: ENPP3 (104062588), ENPP1 (104062590).
* Acetyl-CoA <=> Malonyl-CoA. Malonyl-CoA <=> Acetyl-CoA + CO2 (R00233, EC 4.1.1.9). Catalysed by malonyl-CoA decarboxylase: MLYCD (104059403).
* Malonyl-CoA <=> Very-long-chain 3-oxoacyl-CoA. Very-long-chain acyl-CoA + Malonyl-CoA <=> Very-long-chain 3-oxoacyl-CoA + CO2 + CoA (R10825, EC 2.3.1.199). Catalysed by elongation of very long chain fatty acids protein 6: ELOVL6; elongation of very long chain fatty acids protein 2: ELOVL2 (104062153); elongation of very long chain fatty acids protein 5: ELOVL5 (104065326); elongation of very long chain fatty acids protein 1: ELOVL1 (104057538); elongation of very long chain fatty acids protein 4: ELOVL4 (104062673), 104066618; elongation of very long chain fatty acids protein 7: ELOVL7 (104058113).
* Acetoacetyl-CoA <=> Acetoacetate. Succinyl-CoA + Acetoacetate <=> Succinate + Acetoacetyl-CoA (R00410, EC 2.8.3.5). Catalysed by 3-oxoacid CoA-transferase: OXCT1 (104059657).
* Acetoacetyl-CoA <=> Acetoacetate. ATP + Acetoacetate + CoA <=> AMP + Diphosphate + Acetoacetyl-CoA (R01357, EC 6.2.1.16). Catalysed by acetoacetyl-CoA synthetase: AACS (104054680).
* Cholesterol <=> Cholesterol sulfate. Cholesterol + Sulfate <=> Cholesterol sulfate + H2O (R08941, EC 3.1.6.2). Catalysed by steryl-sulfatase: STS (104063752).
* Cholesterol <=> Cholesterol sulfate. Cholesterol + 3'-Phosphoadenylyl sulfate <=> Cholesterol sulfate + Adenosine 3',5'-bisphosphate (R08977, EC 2.8.2.2). Catalysed by alcohol sulfotransferase: SULT2B1 (128849790).
* Cholesterol <=> 7-Dehydrocholesterol. Cholesterol + Oxygen + NADH + H+ <=> 7-Dehydrocholesterol + NAD+ + 2 H2O (R11007, EC 1.14.19.21). Catalysed by cholesterol 7-desaturase: 104059142.
* Cholesterol <=> 7-Dehydrocholesterol. Cholesterol + Oxygen + NADPH + H+ <=> 7-Dehydrocholesterol + NADP+ + 2 H2O (R11008, EC 1.14.19.21). Catalysed by cholesterol 7-desaturase: 104059142.
* 3alpha,7alpha-Dihydroxy-5beta-cholestane <=> 3alpha,7alpha,12alpha-Trihydroxy-5beta-cholestane. 3alpha,7alpha-Dihydroxy-5beta-cholestane + [Reduced NADPH---hemoprotein reductase] + Oxygen <=> 3alpha,7alpha,12alpha-Trihydroxy-5beta-cholestane + [Oxidized NADPH---hemoprotein reductase] + H2O (R07204, EC 1.14.14.139). Catalysed by sterol 12-alpha-hydroxylase: 104056957.
* Episterol <=> 5,7,24(28)-Ergostatrienol. Episterol + 2 Ferrocytochrome b5 + Oxygen + 2 H+ <=> 5,7,24(28)-Ergostatrienol + 2 Ferricytochrome b5 + 2 H2O (R07505). Catalysed by Delta7-sterol 5-desaturase: SC5D.
* 24-Methylenecholesterol <=> 24-epi-Campesterol. 24-Methylenecholesterol + NADPH + H+ <=> 24-epi-Campesterol + NADP+ (R11096, EC 1.3.1.-). Catalysed by Delta24-sterol reductase: DHCR24.
* beta-Alanine <=> beta-Alanyl-L-lysine. ATP + L-Lysine + beta-Alanine <=> ADP + Orthophosphate + beta-Alanyl-L-lysine (R00910, EC 6.3.2.11). Catalysed by carnosine synthase: CARNS1 (104063361).
* beta-Alanine <=> Carnosine. ATP + L-Histidine + beta-Alanine <=> ADP + Orthophosphate + Carnosine (R01164, EC 6.3.2.11). Catalysed by carnosine synthase: CARNS1.
* Carnosine <=> beta-Alanyl-N(pi)-methyl-L-histidine. S-Adenosyl-L-methionine + Carnosine <=> S-Adenosyl-L-homocysteine + beta-Alanyl-N(pi)-methyl-L-histidine (R02144, EC 2.1.1.22). Catalysed by carnosine N-methyltransferase: CARNMT1 (104060429); carnosine N-methyltransferase: 104065223.
* beta-Alanine <=> Carnosine. Carnosine + H2O <=> beta-Alanine + L-Histidine (R01166, EC 3.4.13.18, 3.4.13.20). Catalysed by beta-Ala-His dipeptidase: CNDP1 (104062209); cytosolic nonspecific dipeptidase: CNDP2 (104062193).
* beta-Alanine + N(pi)-Methyl-L-histidine <=> beta-Alanyl-N(pi)-methyl-L-histidine. ATP + N(pi)-Methyl-L-histidine + beta-Alanine <=> ADP + Orthophosphate + beta-Alanyl-N(pi)-methyl-L-histidine (R03286, EC 6.3.2.11). Catalysed by carnosine synthase: CARNS1.
* beta-Alanine + N(pi)-Methyl-L-histidine <=> beta-Alanyl-N(pi)-methyl-L-histidine. beta-Alanyl-N(pi)-methyl-L-histidine + H2O <=> beta-Alanine + N(pi)-Methyl-L-histidine (R03288, EC 3.4.13.20). Catalysed by beta-Ala-His dipeptidase: CNDP1.
* 3-Oxopropanoate <=> beta-Alanine. beta-Alanine + 2-Oxoglutarate <=> 3-Oxopropanoate + L-Glutamate (R00908, EC 2.6.1.19). Catalysed by 4-aminobutyrate aminotransferase / (S)-3-amino-2-methylpropionate transaminase: ABAT.
* Propanoyl-CoA <=> (S)-Methylmalonyl-CoA. (S)-Methylmalonyl-CoA <=> Propanoyl-CoA + CO2 (R00923, EC 4.1.1.-). Catalysed by ethylmalonyl-CoA/methylmalonyl-CoA decarboxylase: ECHDC1 (104061023).
* Methylmalonate <=> (R)-Methylmalonyl-CoA. Methylmalonate + CoA + ATP <=> (R)-Methylmalonyl-CoA + AMP + Diphosphate (R03383, EC 6.2.1.-). Catalysed by malonyl-CoA/methylmalonyl-CoA synthetase: ACSF3 (104061254).
* Propanoyl-CoA <=> 2-Methylacetoacetyl-CoA. Propanoyl-CoA + Acetyl-CoA <=> CoA + 2-Methylacetoacetyl-CoA (R00927, EC 2.3.1.16). Catalysed by acetyl-CoA acyltransferase 2: ACAA2; acetyl-CoA acyltransferase: HADHB; acetyl-CoA acyltransferase 1: ACAA1.
* Propanoyl-CoA <=> Enzyme N6-(S-propyldihydrolipoyl)lysine. Propanoyl-CoA + Enzyme N6-(dihydrolipoyl)lysine <=> CoA + Enzyme N6-(S-propyldihydrolipoyl)lysine (R10998, EC 2.3.1.168). Catalysed by 2-oxoisovalerate dehydrogenase E2 component (dihydrolipoyl transacylase): DBT.
* 2,5-Dichloro-4-oxohex-2-enedioate <=> 2,5-Dichloro-carboxymethylenebut-2-en-4-olide. 2,5-Dichloro-carboxymethylenebut-2-en-4-olide + H2O <=> 2,5-Dichloro-4-oxohex-2-enedioate (R06835, EC 3.1.1.45). Catalysed by carboxymethylenebutenolidase: 104067546, 104067547, 104067557.
* L-Glutamate <=> L-Glutamine. L-Glutamine + H2O <=> L-Glutamate + Ammonia (R00256, EC 3.5.1.2, 6.3.5.5). Catalysed by glutaminase: GLS (104058339); carbamoyl-phosphate synthase / aspartate carbamoyltransferase / dihydroorotase: CAD.
* 2-Oxoglutaramate <=> 2-Oxoglutarate. 2-Oxoglutaramate + H2O <=> 2-Oxoglutarate + Ammonia (R00269, EC 3.5.1.3). Catalysed by omega-amidase: NIT2 (104055831).
* L-Glutamate <=> (S)-1-Pyrroline-5-carboxylate. (S)-1-Pyrroline-5-carboxylate + NAD+ + 2 H2O <=> L-Glutamate + NADH + H+ (R00707, EC 1.2.1.88). Catalysed by 1-pyrroline-5-carboxylate dehydrogenase: ALDH4A1.
* 2-Oxoglutarate <=> L-Glutamate. L-Glutamate + NAD+ + H2O <=> 2-Oxoglutarate + Ammonia + NADH + H+ (R00243, EC 1.4.1.3). Catalysed by glutamate dehydrogenase (NAD(P)+): GLUD1, 128853617.
* Glycine + 2-Oxoglutarate <=> Glyoxylate + L-Glutamate. Glycine + H2O + Oxygen <=> Glyoxylate + Ammonia + Hydrogen peroxide (R00366, EC 1.4.3.3). Catalysed by D-amino-acid oxidase: DAO (104058882).
* Glyoxylate <=> Glycolate. Glycolate + NADP+ <=> Glyoxylate + NADPH + H+ (R00465, EC 1.1.1.79). Catalysed by glyoxylate/hydroxypyruvate reductase: GRHPR.
* Glyoxylate <=> (4R)-4-Hydroxy-2-oxoglutarate. (4R)-4-Hydroxy-2-oxoglutarate <=> Pyruvate + Glyoxylate (R00471, EC 4.1.3.16). Catalysed by 4-hydroxy-2-oxoglutarate aldolase: HOGA1 (104059789).
* (4R)-4-Hydroxy-2-oxoglutarate <=> L-erythro-4-Hydroxyglutamate. L-erythro-4-Hydroxyglutamate + 2-Oxoglutarate <=> (4R)-4-Hydroxy-2-oxoglutarate + L-Glutamate (R05052, EC 2.6.1.1). Catalysed by aspartate aminotransferase, cytoplasmic: GOT1; aspartate aminotransferase, mitochondrial: GOT2.
* L-erythro-4-Hydroxyglutamate <=> L-1-Pyrroline-3-hydroxy-5-carboxylate. L-1-Pyrroline-3-hydroxy-5-carboxylate + NAD+ + 2 H2O <=> L-erythro-4-Hydroxyglutamate + NADH + H+ (R04444, EC 1.2.1.88). Catalysed by 1-pyrroline-5-carboxylate dehydrogenase: ALDH4A1.
* L-erythro-4-Hydroxyglutamate <=> L-1-Pyrroline-3-hydroxy-5-carboxylate. L-1-Pyrroline-3-hydroxy-5-carboxylate + NADP+ + 2 H2O <=> L-erythro-4-Hydroxyglutamate + NADPH + H+ (R04445, EC 1.2.1.88). Catalysed by 1-pyrroline-5-carboxylate dehydrogenase: ALDH4A1.
* L-erythro-4-Hydroxyglutamate <=> L-4-Hydroxyglutamate semialdehyde. L-erythro-4-Hydroxyglutamate + NADH + H+ <=> L-4-Hydroxyglutamate semialdehyde + NAD+ + H2O (R05051, EC 1.2.1.88). Catalysed by 1-pyrroline-5-carboxylate dehydrogenase: ALDH4A1.
* L-Serine + Glyoxylate <=> Glycine + Hydroxypyruvate. L-Serine + Pyruvate <=> Hydroxypyruvate + L-Alanine (R00585, EC 2.6.1.51). Catalysed by alanine-glyoxylate transaminase / serine-glyoxylate transaminase / serine-pyruvate transaminase: AGXT.
* Pyridoxine <=> Pyridoxine phosphate. ATP + Pyridoxine <=> ADP + Pyridoxine phosphate (R01909, EC 2.7.1.35). Catalysed by pyridoxine kinase: PDXK (104059246).
* Pyridoxine <=> Pyridoxine phosphate. Pyridoxine + Orthophosphate <=> Pyridoxine phosphate + H2O (R01911, EC 3.1.3.74). Catalysed by pyridoxal phosphatase: PDXP (104065910); pyridoxal phosphate phosphatase PHOSPHO2: PHOSPHO2 (104054550).
* Hydroxypyruvate <=> 2-Hydroxy-3-oxopropanoate (R01394, EC 5.3.1.22). Catalysed by hydroxypyruvate isomerase: HYI (104057564).
* Glycine <=> L-2-Amino-3-oxobutanoic acid. Acetyl-CoA + Glycine <=> CoA + L-2-Amino-3-oxobutanoic acid (R00371, EC 2.3.1.29). Catalysed by glycine C-acetyltransferase: GCAT (104065913).
* Glycine <=> L-Threonine. L-Threonine <=> Glycine + Acetaldehyde (R00751, EC 4.1.2.48). Catalysed by threonine aldolase: 104057633.
* L-Threonine <=> L-2-Amino-3-oxobutanoic acid. L-Threonine + NAD+ <=> L-2-Amino-3-oxobutanoic acid + NADH + H+ (R01465, EC 1.1.1.103). Catalysed by threonine 3-dehydrogenase: 104060735.
* L-Aspartate <=> N-Acetyl-L-aspartate. Acetyl-CoA + L-Aspartate <=> CoA + N-Acetyl-L-aspartate (R00487, EC 2.3.1.17). Catalysed by aspartate N-acetyltransferase: ASPNAT (104060243).
* L-Aspartate <=> N-Acetyl-L-aspartate. N-Acetyl-L-aspartate + H2O <=> Acetate + L-Aspartate (R00488, EC 3.5.1.15). Catalysed by aspartoacylase: ASPA (104057188).
* D-Aspartate <=> Oxaloacetate. D-Aspartate + H2O + Oxygen <=> Oxaloacetate + Ammonia + Hydrogen peroxide (R00359, EC 1.4.3.1). Catalysed by D-aspartate oxidase: DDO (104062755).
* Acetate <=> Acetyl adenylate. ATP + Acetate <=> Diphosphate + Acetyl adenylate (R00316, EC 6.2.1.1). Catalysed by acetyl-CoA synthetase: ACSS1, 104061696, ACSS2.
* Acetyl adenylate <=> Acetyl-CoA. Acetyl adenylate + CoA <=> AMP + Acetyl-CoA (R00236, EC 6.2.1.1). Catalysed by acetyl-CoA synthetase: ACSS1, 104061696, ACSS2.
* Acetaldehyde <=> Acetate. Acetaldehyde + NAD+ + H2O <=> Acetate + NADH + H+ (R00710, EC 1.2.1.3). Catalysed by aldehyde dehydrogenase (NAD+): ALDH3A2, ALDH2; aldehyde dehydrogenase family 9 member A1: ALDH9A1; aldehyde dehydrogenase family 7 member A1: ALDH7A1.
* Acetaldehyde <=> Acetate. Acetaldehyde + NADP+ + H2O <=> Acetate + NADPH + H+ (R00711, EC 1.2.1.5). Catalysed by aldehyde dehydrogenase (NAD(P)+): 104064425, 104064477, 104064478.
* Acetyl phosphate <=> Acetate. Acetyl phosphate + H2O <=> Acetate + Orthophosphate (R00317, EC 3.6.1.7). Catalysed by acylphosphatase: ACYP2 (104059338), ACYP1 (128852248).
* Pyruvate <=> Acetyl-CoA. Pyruvate + CoA + NAD+ <=> Acetyl-CoA + CO2 + NADH + H+ (R00209, EC 1.2.1.104). Catalysed by pyruvate dehydrogenase E1 component subunit alpha: PDHA1 (104063386); pyruvate dehydrogenase E1 component subunit beta: PDHB (104063643); dihydrolipoyl dehydrogenase: DLD; pyruvate dehydrogenase E2 component (dihydrolipoyllysine-residue acetyltransferase): DLAT (104067214).
* Pyruvate <=> (S)-Lactate. (S)-Lactate + NAD+ <=> Pyruvate + NADH + H+ (R00703, EC 1.1.1.27). Catalysed by L-lactate dehydrogenase: LDHB (104067078), 104068890.
* Pyruvate <=> L-Cysteine. L-Cysteine + H2O <=> Hydrogen sulfide + Pyruvate + Ammonia (R00782, EC 4.4.1.1, 4.4.1.13). Catalysed by kynurenine---oxoglutarate transaminase / cysteine-S-conjugate beta-lyase / glutamine---phenylpyruvate transaminase: KYAT3, KYAT1; cystathionine gamma-lyase: CTH.
* L-Cystine <=> Thiocysteine. L-Cystine + H2O <=> Pyruvate + Ammonia + Thiocysteine (R02408, EC 4.4.1.1, 4.4.1.13). Catalysed by kynurenine---oxoglutarate transaminase / cysteine-S-conjugate beta-lyase / glutamine---phenylpyruvate transaminase: KYAT3, KYAT1; cystathionine gamma-lyase: CTH.
* L-Cysteate <=> 3-Sulfopyruvate. L-Cysteate + 2-Oxoglutarate <=> 3-Sulfopyruvate + L-Glutamate (R02433, EC 2.6.1.1). Catalysed by aspartate aminotransferase, cytoplasmic: GOT1; aspartate aminotransferase, mitochondrial: GOT2.
* Pyruvate <=> Mercaptopyruvate. Mercaptopyruvate + Thioredoxin <=> Hydrogen sulfide + Pyruvate + Thioredoxin disulfide (R03105, EC 2.8.1.2). Catalysed by thiosulfate/3-mercaptopyruvate sulfurtransferase: MPST (104065859), TST (104065904).
* Mercaptopyruvate <=> L-Cysteine. L-Cysteine + 2-Oxoglutarate <=> Mercaptopyruvate + L-Glutamate (R00895, EC 2.6.1.3). Catalysed by cysteine transaminase: CISD1 (104066519).
* 3-Sulfinylpyruvate <=> 3-Sulfino-L-alanine. 3-Sulfino-L-alanine + 2-Oxoglutarate <=> 3-Sulfinylpyruvate + L-Glutamate (R02619, EC 2.6.1.1). Catalysed by aspartate aminotransferase, cytoplasmic: GOT1; aspartate aminotransferase, mitochondrial: GOT2.
* 3-Sulfino-L-alanine <=> L-Cysteine. L-Cysteine + Oxygen <=> 3-Sulfino-L-alanine (R00893, EC 1.13.11.20). Catalysed by cysteine dioxygenase: CDO1 (104061053).
* L-Cysteine + [Enzyme]-cysteine <=> [Enzyme]-S-sulfanylcysteine. [Enzyme]-cysteine + L-Cysteine <=> [Enzyme]-S-sulfanylcysteine + L-Alanine (R07460, EC 2.8.1.7). Catalysed by cysteine desulfurase: NFS1 (104059358).
* 3-Sulfino-L-alanine <=> Hypotaurine. 3-Sulfino-L-alanine <=> Hypotaurine + CO2 (R02466, EC 4.1.1.15, 4.1.1.29). Catalysed by glutamate decarboxylase: GAD1, GAD2; sulfinoalanine decarboxylase / aspartate 1-decarboxylase: CSAD, GADL1.
* Taurine <=> L-Cysteate. L-Cysteate <=> Taurine + CO2 (R01682, EC 4.1.1.15, 4.1.1.29). Catalysed by glutamate decarboxylase: GAD1, GAD2; sulfinoalanine decarboxylase / aspartate 1-decarboxylase: CSAD, GADL1.
* Hypotaurine <=> Taurine. Hypotaurine + NADPH + H+ + Oxygen <=> Taurine + NADP+ + H2O (R12959, EC 1.8.1.-). Catalysed by dimethylaniline monooxygenase (N-oxide forming) / hypotaurine monooxygenase: 104058359, 104058380, FMO1 (104058381), 104063309.
* Mercaptopyruvate <=> L-Cysteine. L-Cysteine + 2-Oxoglutarate <=> Mercaptopyruvate + Glutamate (R00896, EC 2.6.1.1). Catalysed by aspartate aminotransferase, cytoplasmic: GOT1; aspartate aminotransferase, mitochondrial: GOT2.
* Phosphoenolpyruvate <=> Pyruvate. Nucleoside triphosphate + Pyruvate <=> NDP + Phosphoenolpyruvate (R02320, EC 2.7.1.40). Catalysed by pyruvate kinase: PKM.
* Oxaloacetate <=> L-Aspartate. L-Aspartate + H2O + Oxygen <=> Oxaloacetate + Ammonia + Hydrogen peroxide (R00357, EC 1.4.3.2). Catalysed by L-amino-acid oxidase: IL4I1.
* 2-Oxoglutarate <=> Succinyl-CoA. 2-Oxoglutarate + CoA + NAD+ <=> Succinyl-CoA + CO2 + NADH + H+ (R08549, EC 1.2.1.105). Catalysed by 2-oxoglutarate dehydrogenase E1 component: OGDH, OGDHL; dihydrolipoyl dehydrogenase: DLD; 2-oxoglutarate dehydrogenase E2 component (dihydrolipoamide succinyltransferase): DLST.
* D-Glutamate <=> D-Glutamine. D-Glutamine + H2O <=> D-Glutamate + Ammonia (R01579, EC 3.5.1.2). Catalysed by glutaminase: GLS.
* D-Glutamate <=> 5-Oxo-D-proline. D-Glutamate <=> 5-Oxo-D-proline + H2O (R01583, EC 4.2.1.48). Catalysed by D-glutamate cyclase: DGLUCY (104059622).
* trans,trans-Farnesyl diphosphate <=> Squalene. 2 trans,trans-Farnesyl diphosphate + NADPH + H+ <=> Squalene + 2 Diphosphate + NADP+ (R06223, EC 2.5.1.21). Catalysed by farnesyl-diphosphate farnesyltransferase: FDFT1.
* Lanosterol <=> 4,4-Dimethyl-5alpha-cholesta-8,14,24-trien-3beta-ol. Lanosterol + 6 Reduced ferredoxin + 6 H+ + 3 Oxygen <=> 4,4-Dimethyl-5alpha-cholesta-8,14,24-trien-3beta-ol + Formate + 6 Oxidized ferredoxin + 4 H2O (R12323, EC 1.14.15.36). Catalysed by sterol 14alpha-demethylase: 104057509.
* Desmosterol <=> Cholesterol. Cholesterol + NADP+ <=> Desmosterol + H+ + NADPH (R01457, EC 1.3.1.72). Catalysed by Delta24-sterol reductase: DHCR24.
* 7-Dehydrodesmosterol <=> 7-Dehydrocholesterol. 7-Dehydrodesmosterol + NADPH + H+ <=> 7-Dehydrocholesterol + NADP+ (R07507, EC 1.3.1.72). Catalysed by Delta24-sterol reductase: DHCR24.
* Lathosterol <=> 5alpha-Cholesta-7,24-dien-3beta-ol. Lathosterol + NADP+ <=> 5alpha-Cholesta-7,24-dien-3beta-ol + NADPH + H+ (R05703, EC 1.3.1.72). Catalysed by Delta24-sterol reductase: DHCR24.
* 2-Methylpropanoyl-CoA <=> 2-Methylprop-2-enoyl-CoA. 2-Methylpropanoyl-CoA + Acceptor <=> 2-Methylprop-2-enoyl-CoA + Reduced acceptor (R02661, EC 1.3.8.1, 1.3.8.5, 1.3.8.7, 1.3.99.-). Catalysed by butyryl-CoA dehydrogenase: ACADS; acyl-CoA dehydrogenase: ACADM; short-chain 2-methylacyl-CoA dehydrogenase: ACADSB; isobutyryl-CoA dehydrogenase: ACAD8 (104066071).
* 2-Methylprop-2-enoyl-CoA <=> (S)-3-Hydroxyisobutyryl-CoA. 2-Methylprop-2-enoyl-CoA + H2O <=> (S)-3-Hydroxyisobutyryl-CoA (R04224, EC 4.2.1.17). Catalysed by enoyl-CoA hydratase: ECHS1; enoyl-CoA hydratase / 3-hydroxyacyl-CoA dehydrogenase / 3,2-trans-enoyl-CoA isomerase: EHHADH; enoyl-CoA hydratase / long-chain 3-hydroxyacyl-CoA dehydrogenase: HADHA.
* (S)-3-Hydroxyisobutyryl-CoA <=> (S)-3-Hydroxyisobutyrate. (S)-3-Hydroxyisobutyryl-CoA + H2O <=> CoA + (S)-3-Hydroxyisobutyrate (R05064, EC 3.1.2.4). Catalysed by 3-hydroxyisobutyryl-CoA hydrolase: HIBCH.
* (S)-3-Hydroxyisobutyrate <=> (S)-Methylmalonate semialdehyde. (S)-3-Hydroxyisobutyrate + NAD+ <=> (S)-Methylmalonate semialdehyde + NADH + H+ (R05066, EC 1.1.1.31). Catalysed by 3-hydroxyisobutyrate dehydrogenase: HIBADH (104059161).
